One subsystem of AGORA2 Escherichia coli KTE99, a genome-scale metabolic model of Escherichia coli KTE99, version 2.01: 5 reactions and 5 genes.

reaction | equation | compartment | EC | gene rule | PMID
Dimethylallyltranstransferase | Dimethylallyl diphosphate + Isopentenyl diphosphate -> Geranyl diphosphate + Diphosphate | cytosol | 2.5.1.1 | (WP_000347211.1 or WI3_RS20780) and unknown genes and WI3_RS06910 | -
Geranyltranstransferase | Geranyl diphosphate + Isopentenyl diphosphate -> Farnesyl diphosphate + Diphosphate | cytosol | 2.5.1.10 | (unknown gene and WI3_RS06910 and unknown gene and (WI3_RS20780 or WP_000347211.1)) or (WI3_RS20780 or WP_000347211.1) | -
Farnesyltranstransferase | Farnesyl diphosphate + Isopentenyl diphosphate -> 2-trans,6-trans,10-trans-geranylgeranyl diphosphate(3-) + Diphosphate | cytosol | 2.5.1.29 | WI3_RS06910 | -
Farnesyltranstransferase (Trans, Trans, Cis-Geranylgeranyl Diphosphate-Generating) | Farnesyl diphosphate + Isopentenyl diphosphate -> Diphosphate + trans,trans,cis-Geranylgeranyl diphosphate | cytosol | 2.5.1.- | WI3_RS21950 | -
Squalene epoxidase (nad[c]) | H+ + NADH + O2 + squalene -> (S)-2,3-epoxysqualene + H2O + NAD+ | cytosol | - | WP_001298417.1 | -

Subsystem: Cholesterol metabolism